N-glycan metabolism in Homo sapiens
Subsystem of Generic genome-scale metabolic model of Homo sapiens (QuantitativeBiology/ai-hackathon-humangem), a genome-scale metabolic model of Homo sapiens. It holds 95 reactions and 69 genes.

1. Alpha-Mannosidase (MAR00055), EC 3.2.1.24
   (alpha-D-mannosyl)2-beta-D-mannosyl-N-acetylglucosamine + 2 H2O -> beta-1,4-mannose-N-acetylglucosamine + 2 mannose  (cytosol)
   Genes: MAN2C1
   MetaNetX MNXR96148

2. Endo-Beta-N-Acetylglucosaminidase (MAR00471), EC 3.2.1.96
   de-Fuc form of PA6 (wo peptide linkage) + H2O -> de-Fuc, GlcNAc removed PA6 (wo peptide linkage) + N-acetylglucosamine  (cytosol)
   Genes: ENGASE
   Evidence: PMID 12114544
   MetaNetX MNXR97919

3. Sialidase (MAR01713), EC 3.2.1.18
   de-Fuc, GlcNAc removed PA6 (wo peptide linkage) + 2 H2O -> l2n2m2mn + 2 N-acetylneuraminate  (cytosol)
   Genes: NEU2 or NEU4
   Evidence: PMID 10191093
   MetaNetX MNXR104385

4. Endo-Beta-N-Acetylglucosaminidase (MAR00472), EC 3.2.1.96
   H2O + n2m2nm -> n2m2nmn + N-acetylglucosamine  (cytosol)
   Genes: ENGASE
   Evidence: PMID 12114544
   MetaNetX MNXR97920

5. Endomannosidase (Glc1Man-Producing), Golgi Apparatus (MAR00473)
   (alpha-D-Glucosyl)-(alpha-D-mannosyl)8-beta-D-mannosyl-diacetylchitobiosyl-L-asparagine (protein) + H2O -> (alpha-D-mannosyl)7-beta-D-mannosyl-diacetylchitobiosyl-L-asparagine, isoform A (protein) + Glucose-1,3-Mannose Oligosaccharide  (Golgi apparatus)
   Evidence: PMID 11007802, 12770767
   MetaNetX MNXR97926

6. mannosyl-oligosaccharide 1,2-alpha-mannosidase (MAR07310), EC 3.2.1.113
   (alpha-D-mannosyl)7-beta-D-mannosyl-diacetylchitobiosyl-L-asparagine, isoform A (protein) + H2O -> (alpha-D-mannosyl)6-beta-D-mannosyl-diacetylchitobiosyl-L-asparagine (protein) (A) + mannose  (Golgi apparatus)
   Genes: MAN1A1 or MAN1C1 or MAN1B1 or MAN1A2
   MetaNetX MNXR101646

7. mannosyl-oligosaccharide 1,2-alpha-mannosidase (MAR07315), EC 3.2.1.113
   (alpha-D-mannosyl)6-beta-D-mannosyl-diacetylchitobiosyl-L-asparagine (protein) (A) + H2O -> (alpha-D-mannosyl)5-beta-D-mannosyl-diacetylchitobiosyl-L-asparagine (protein) (C) + mannose  (Golgi apparatus)
   Genes: MAN1A1 or MAN1C1 or MAN1B1 or MAN1A2
   MetaNetX MNXR101644

8. mannosyl-oligosaccharide 1,2-alpha-mannosidase (MAR07320), EC 3.2.1.113
   (alpha-D-mannosyl)5-beta-D-mannosyl-diacetylchitobiosyl-L-asparagine (protein) (C) + H2O -> (alpha-D-mannosyl)4-beta-D-mannosyl-diacetylchitobiosyl-L-asparagine (protein) + mannose  (Golgi apparatus)
   Genes: MAN1A1 or MAN1C1 or MAN1B1 or MAN1A2
   MetaNetX MNXR101638

9. alpha-1,3-mannosyl-glycoprotein 2-beta-N-acetylglucosaminyltransferase (MAR07323), EC 2.4.1.101
   (alpha-D-mannosyl)4-beta-D-mannosyl-diacetylchitobiosyl-L-asparagine (protein) + UDP-N-acetylglucosamine -> H+ + nm4masn + UDP  (Golgi apparatus)
   Genes: MGAT1
   MetaNetX MNXR101288

10. mannosyl-oligosaccharide 1,3-1,6-alpha-mannosidase (nm4masn) (MAR07324), EC 3.2.1.114
   2 H2O + nm4masn -> 2 mannose + nm2masn  (Golgi apparatus)
   Genes: MAN2A1 or MAN2A2
   MetaNetX MNXR101283

11. alpha-1,6-mannosyl-glycoprotein 2-beta-N-acetylglucosaminyltransferase (nm2masn) (MAR07325), EC 2.4.1.143
   nm2masn + UDP-N-acetylglucosamine -> H+ + n2m2masn + UDP  (Golgi apparatus)
   Genes: MGAT2
   MetaNetX MNXR101310

12. beta-1,4-mannosyl-glycoprotein 4-beta-N-acetylglucosaminyltransferase (n2m2masn) (MAR07326), EC 2.4.1.144
   n2m2masn + UDP-N-acetylglucosamine -> H+ + n2m2nmasn + UDP  (Golgi apparatus)
   Genes: MGAT3
   Rhea 15509; KEGG R05986; MetaNetX MNXR101293, MNXR109977

13. n2m2masn to G00020 conversion (MAR07327), EC 2.4.1.145
   n2m2masn + UDP-N-acetylglucosamine -> G00020 + H+ + UDP  (Golgi apparatus)
   Genes: MGAT4A or MGAT4B or MGAT4C
   Rhea 16057; KEGG R05987; MetaNetX MNXR109978

14. alpha-1,6-mannosylglycoprotein 6-beta-N-acetylglucosaminyltransferase (G00020) (MAR07328), EC 2.4.1.155
   G00020 + UDP-N-acetylglucosamine -> G00021 + H+ + UDP  (Golgi apparatus)
   Genes: MGAT5
   Rhea 16921; KEGG R05991; MetaNetX MNXR109982

15. MGAT4 (G00021) (MAR07329), EC 2.4.1.201
   G00021 + UDP-N-acetylglucosamine -> G00022 + H+ + UDP  (Golgi apparatus)
   Genes: MGAT4C
   Evidence: PMID 10570912
   Rhea 19945; KEGG R05992; MetaNetX MNXR109983

16. fucosyltransferase (GDP-L-fucose) (MAR07332), EC 2.4.1.68
   GDP-L-fucose + n2m2masn -> fn2m2masn + GDP + H+  (Golgi apparatus)
   Genes: FUT8
   MetaNetX MNXR99085

17. beta-N-acetylglucosaminylglycopeptide beta-1,4-galactosyltransferase (fn2m2masn) (MAR07333), EC 2.4.1.38
   fn2m2masn + 2 UDP-galactose -> 2 H+ + l2fn2m2masn + 2 UDP  (Golgi apparatus)
   Genes: B4GALT1 or B4GALT2 or B4GALT5 or B4GALT3
   MetaNetX MNXR99822

18. beta-galactoside alpha-(2,6)-sialyltransferase (CMP-N-acetylneuraminate) (MAR07334), EC 2.4.3.1
   2 CMP-N-acetylneuraminate + l2fn2m2masn -> 2 CMP + 2 H+ + PA6  (Golgi apparatus)
   Genes: ST6GAL1 or ST6GAL2
   MetaNetX MNXR104148

19. n2m2masn to n3m2masn conversion (MAR08693), EC 2.4.1.145
   n2m2masn + UDP-N-acetylglucosamine -> H+ + n3m2masn + UDP  (Golgi apparatus)
   Genes: MGAT4A or MGAT4B or MGAT4C
   MetaNetX MNXR101292

20. alpha-1,6-mannosylglycoprotein 6-beta-N-acetylglucosaminyltransferase (n3m2masn) (MAR08694), EC 2.4.1.155
   n3m2masn + UDP-N-acetylglucosamine -> H+ + n4m2masn + UDP  (Golgi apparatus)
   Genes: MGAT5
   MetaNetX MNXR101308

21. n4m2masn to n5m2masn conversion (MAR08695)
   n4m2masn + UDP-N-acetylglucosamine -> H+ + n5m2masn + UDP  (Golgi apparatus)
   MetaNetX MNXR101304

22. mannosyl-oligosaccharide 1,2-alpha-mannosidase (MAR07313), EC 3.2.1.113
   (alpha-D-mannosyl)7-beta-D-mannosyl-diacetylchitobiosyl-L-asparagine, isoform A (protein) + H2O -> (alpha-D-mannosyl)6-beta-D-mannosyl-diacetylchitobiosyl-L-asparagine (protein) (C) + mannose  (Golgi apparatus)
   Genes: MAN1A1 or MAN1C1 or MAN1B1 or MAN1A2
   MetaNetX MNXR101649

23. mannosyl-oligosaccharide 1,2-alpha-mannosidase (MAR07319), EC 3.2.1.113
   (alpha-D-mannosyl)6-beta-D-mannosyl-diacetylchitobiosyl-L-asparagine (protein) (C) + H2O -> (alpha-D-mannosyl)5-beta-D-mannosyl-diacetylchitobiosyl-L-asparagine (protein) (C) + mannose  (Golgi apparatus)
   Genes: MAN1A1 or MAN1C1 or MAN1B1 or MAN1A2
   MetaNetX MNXR101645

24. Endomannosidase (Glc2Man-Producing), Golgi Apparatus (MAR00474), EC 3.2.1.96
   (alpha-D-Glucosyl)2-(alpha-D-mannosyl)8-beta-D-mannosyl-diacetylchitobiosyl-L-asparagine (protein) + H2O -> (alpha-D-mannosyl)7-beta-D-mannosyl-diacetylchitobiosyl-L-asparagine, isoform A (protein) + (2)[Glucose-1,3]-Mannose Oligosaccharide  (Golgi apparatus)
   Evidence: PMID 11007802, 12770767
   MetaNetX MNXR97927

25. Endomannosidase (Glc3Man-Producing), Golgi Apparatus (MAR00475), EC 3.2.1.96
   (alpha-D-Glucosyl)3-(alpha-D-mannosyl)8-beta-D-mannosyl-diacetylchitobiosyl-L-asparagine (protein) + H2O -> (alpha-D-mannosyl)7-beta-D-mannosyl-diacetylchitobiosyl-L-asparagine, isoform A (protein) + Glucose-1,2-(2)[Glucose-1,3]-Mannose Oligosaccharide  (Golgi apparatus)
   Evidence: PMID 11007802, 12770767
   MetaNetX MNXR97928

26. Endomannosidase (M6Masnc-Producing), Golgi Apparatus (MAR00480), EC 3.2.1.96
   glucosyl-(alpha-D-mannosyl)7-beta-D-mannosyl-diacetylchitobiosyl-L-asparagine, isoform C (protein) + H2O -> (alpha-D-mannosyl)6-beta-D-mannosyl-diacetylchitobiosyl-L-asparagine (protein) (C) + Glucose-1,3-Mannose Oligosaccharide  (Golgi apparatus)
   Evidence: PMID 11007802
   MetaNetX MNXR97929

27. Endomannosidase (M6Masnb2-Producing), Golgi Apparatus (MAR00485), EC 3.2.1.96
   glucosyl-(alpha-D-mannosyl)7-beta-D-mannosyl-diacetylchitobiosyl-L-asparagine, isoform B (protein) + H2O -> (alpha-D-mannosyl)6-beta-D-mannosyl-diacetylchitobiosyl-L-asparagine (protein) (B2) + Glucose-1,3-Mannose Oligosaccharide  (Golgi apparatus)
   MetaNetX MNXR97930

28. mannosyl-oligosaccharide 1,2-alpha-mannosidase (MAR07317), EC 3.2.1.113
   (alpha-D-mannosyl)6-beta-D-mannosyl-diacetylchitobiosyl-L-asparagine (protein) (B2) + H2O -> (alpha-D-mannosyl)5-beta-D-mannosyl-diacetylchitobiosyl-L-asparagine (protein) (B1) + mannose  (Golgi apparatus)
   Genes: MAN1A1 or MAN1C1 or MAN1B1 or MAN1A2
   MetaNetX MNXR101642

29. mannosyl-oligosaccharide 1,2-alpha-mannosidase (MAR07321), EC 3.2.1.113
   (alpha-D-mannosyl)5-beta-D-mannosyl-diacetylchitobiosyl-L-asparagine (protein) (B1) + H2O -> (alpha-D-mannosyl)4-beta-D-mannosyl-diacetylchitobiosyl-L-asparagine (protein) + mannose  (Golgi apparatus)
   Genes: MAN1A1 or MAN1C1 or MAN1B1 or MAN1A2
   MetaNetX MNXR101639

30. mannosyl-oligosaccharide 1,2-alpha-mannosidase (MAR07318), EC 3.2.1.113
   (alpha-D-mannosyl)6-beta-D-mannosyl-diacetylchitobiosyl-L-asparagine (protein) (B2) + H2O -> (alpha-D-mannosyl)5-beta-D-mannosyl-diacetylchitobiosyl-L-asparagine (protein) (B2) + mannose  (Golgi apparatus)
   Genes: MAN1A1 or MAN1C1 or MAN1B1 or MAN1A2
   MetaNetX MNXR101643

31. mannosyl-oligosaccharide 1,2-alpha-mannosidase (MAR07322), EC 3.2.1.113
   (alpha-D-mannosyl)5-beta-D-mannosyl-diacetylchitobiosyl-L-asparagine (protein) (B2) + H2O -> (alpha-D-mannosyl)4-beta-D-mannosyl-diacetylchitobiosyl-L-asparagine (protein) + mannose  (Golgi apparatus)
   Genes: MAN1A1 or MAN1C1 or MAN1B1 or MAN1A2
   MetaNetX MNXR101640

32. Endomannosidase (M5Masnb1-Producing), Golgi Apparatus (MAR00554), EC 3.2.1.96
   glucosyl-(alpha-D-mannosyl)6-beta-D-mannosyl-diacetylchitobiosyl-L-asparagine (protein) + H2O -> (alpha-D-mannosyl)5-beta-D-mannosyl-diacetylchitobiosyl-L-asparagine (protein) (B1) + Glucose-1,3-Mannose Oligosaccharide  (Golgi apparatus)
   MetaNetX MNXR97931

33. (2E,6E)-farnesyl diphosphate synthase (dimethylallyl-PP) (MAR01532), EC 2.5.1.10
   dimethylallyl-PP + farnesyl-PP -> PPi + trans,trans,cis-geranyl-geranyl-pp  (cytosol)
   Genes: GGPS1 or FDPS
   Evidence: PMID 9741684, 9054372
   MetaNetX MNXR206687

34. dehydrodolichyl diphosphate synthase subunit (isopentenyl-pPP) (MAR07254), EC 2.5.1.87
   16 isopentenyl-pPP + trans,trans,cis-geranyl-geranyl-pp -> dehydrodolichol-diphosphate + 16 PPi  (cytosol)
   Genes: DHDDS
   Rhea 53008; KEGG R05556

35. dehydrodolichol-diphosphate hydrolysis (MAR07258)
   dehydrodolichol-diphosphate + H2O -> dehydrodolichol-phosphate + H+ + Pi  (cytosol)

36. dehydrodolichol-phosphate hydrolysis (MAR07259)
   dehydrodolichol-phosphate + H2O -> dehydrodolichol + Pi  (cytosol)

37. dehydrodolichol reduction (MAR07260)
   dehydrodolichol + H+ + NADPH -> dolichol + NADP+  (cytosol)

38. Dolichol Diffusion, Human (Uterus) (MAR00333), EC 3.6.1.43
   dolichol [endoplasmic reticulum] <-> dolichol [cytosol]
   MetaNetX MNXR142800

39. CTP:dolichol O-phosphotransferase (MAR07263), EC 2.7.1.108
   CTP + dolichol -> CDP + dolichyl-phosphate + H+  (cytosol)
   Genes: DOLK
   Rhea 13133; KEGG R01018; MetaNetX MNXR147136

40. UDPglucose:Dolichyl-Phosphate Beta-D-Glucosyltransferase (Liver) (MAR01818), EC 2.4.1.117
   dolichyl-phosphate + UDP-glucose -> dolichyl-D-glucosyl-phosphate + UDP  (cytosol)
   Genes: ALG5
   Evidence: PMID 8280060

41. Dolichyl Beta-D-Glucosyl Phosphate Flippase (Liver) (MAR00316)
   dolichyl-D-glucosyl-phosphate [cytosol] -> dolichyl-D-glucosyl-phosphate [endoplasmic reticulum]
   Evidence: PMID 12137737
   MetaNetX MNXR142795

42. ALG6 alpha-1,3-glucosyltransferase (MAR07279), EC 2.4.1.267
   dolichyl-D-glucosyl-phosphate + G00007 -> dolichyl-phosphate + G10598 + H+  (endoplasmic reticulum)
   Genes: ALG6
   Rhea 30635; KEGG R06262; MetaNetX MNXR110096

43. ALG10 alpha-1,2-glucosyltransferase (dolichyl-phosphate) (MAR07261), EC 2.4.1.256
   dolichyl-phosphate + H2O -> dolichol + Pi  (endoplasmic reticulum)
   Genes: ALG10
   KEGG R01003; MetaNetX MNXR147118

44. UDPglucose:dolichyl-phosphate beta-D-glucosyltransferase (MAR07278), EC 2.4.1.117
   dolichyl-phosphate + UDP-glucose -> dolichyl-D-glucosyl-phosphate + UDP  (endoplasmic reticulum)
   Genes: ALG5
   Rhea 15401; KEGG R01005

45. ALG8 alpha-1,3-glucosyltransferase (MAR07280), EC 2.4.1.265
   dolichyl-D-glucosyl-phosphate + G10598 -> dolichyl-phosphate + G10599 + H+  (endoplasmic reticulum)
   Genes: ALG8
   Rhea 31307; KEGG R06263; MetaNetX MNXR110097

46. dolichyl-D-glucosyl-phosphate to G00008 conversion (MAR07281), EC 2.4.1.256
   dolichyl-D-glucosyl-phosphate + G10599 -> (Glc)3 (GlcNAc)2 (Man)9 (PP-Dol)1 + dolichyl-phosphate + H+  (endoplasmic reticulum)
   Genes: ALG10 or ALG10B or ALG8
   Rhea 29543; KEGG R06264; MetaNetX MNXR110098

47. dolichyl-diphosphooligosaccharide-protein glycotransferase (G00008) (MAR07285), EC 2.4.99.18
   (Glc)3 (GlcNAc)2 (Man)9 (PP-Dol)1 + [protein]-L-asparagine -> (alpha-D-Glucosyl)3-(alpha-D-mannosyl)8-beta-D-mannosyl-diacetylchitobiosyl-L-asparagine (protein) + dolichyl-diphosphate + H+  (endoplasmic reticulum)
   Genes: (RPN2 and DAD1 and STT3A and RPN1 and DDOST) or (TUSC3 and RPN2 and DAD1 and STT3B and RPN1 and DDOST)

48. mannosyl-oligosaccharide glucosidase (MAR07286), EC 3.2.1.106
   (alpha-D-Glucosyl)3-(alpha-D-mannosyl)8-beta-D-mannosyl-diacetylchitobiosyl-L-asparagine (protein) + H2O -> (alpha-D-Glucosyl)2-(alpha-D-mannosyl)8-beta-D-mannosyl-diacetylchitobiosyl-L-asparagine (protein) + glucose  (endoplasmic reticulum)
   Genes: MOGS
   MetaNetX MNXR101502

49. glucosidase II alpha subunit (MAR07287), EC 3.2.1.84
   (alpha-D-Glucosyl)2-(alpha-D-mannosyl)8-beta-D-mannosyl-diacetylchitobiosyl-L-asparagine (protein) + H2O -> (alpha-D-Glucosyl)-(alpha-D-mannosyl)8-beta-D-mannosyl-diacetylchitobiosyl-L-asparagine (protein) + glucose  (endoplasmic reticulum)
   Genes: GANAB
   MetaNetX MNXR101506

50. (alpha-D-Glucosyl)-(alpha-D... hydrolysis (MAR07288)
   (alpha-D-Glucosyl)-(alpha-D-mannosyl)8-beta-D-mannosyl-diacetylchitobiosyl-L-asparagine (protein) + H2O -> glucosyl-(alpha-D-mannosyl)7-beta-D-mannosyl-diacetylchitobiosyl-L-asparagine, isoform C (protein) + mannose  (endoplasmic reticulum)
   MetaNetX MNXR101381

51. mannosyl-oligosaccharide 1,2-alpha-mannosidase (MAR07291), EC 3.2.1.113
   glucosyl-(alpha-D-mannosyl)7-beta-D-mannosyl-diacetylchitobiosyl-L-asparagine, isoform C (protein) + H2O -> glucosyl-(alpha-D-mannosyl)6-beta-D-mannosyl-diacetylchitobiosyl-L-asparagine (protein) + mannose  (endoplasmic reticulum)
   Genes: MAN1A1 or MAN1C1 or MAN1B1 or MAN1A2
   MetaNetX MNXR101378

52. mannosyl-oligosaccharide 1,2-alpha-mannosidase (MAR07289), EC 3.2.1.113
   (alpha-D-Glucosyl)-(alpha-D-mannosyl)8-beta-D-mannosyl-diacetylchitobiosyl-L-asparagine (protein) + H2O -> glucosyl-(alpha-D-mannosyl)7-beta-D-mannosyl-diacetylchitobiosyl-L-asparagine, isoform B (protein) + mannose  (endoplasmic reticulum)
   Genes: MAN1A1 or MAN1C1 or MAN1B1 or MAN1A2
   MetaNetX MNXR101379

53. glucosyl-(alpha-D-mannosyl)7... hydrolysis (MAR07292)
   glucosyl-(alpha-D-mannosyl)7-beta-D-mannosyl-diacetylchitobiosyl-L-asparagine, isoform B (protein) + H2O -> glucosyl-(alpha-D-mannosyl)6-beta-D-mannosyl-diacetylchitobiosyl-L-asparagine (protein) + mannose  (endoplasmic reticulum)
   MetaNetX MNXR101380

54. (alpha-D-Glucosyl)-(alpha-D... hydrolysis (MAR07290)
   (alpha-D-Glucosyl)-(alpha-D-mannosyl)8-beta-D-mannosyl-diacetylchitobiosyl-L-asparagine (protein) + H2O -> (alpha-D-mannosyl)8-beta-D-mannosyl-diacetylchitobiosyl-L-asparagine (protein) + glucose  (endoplasmic reticulum)
   MetaNetX MNXR101511

55. mannosyl-oligosaccharide 1,2-alpha-mannosidase (MAR07293), EC 3.2.1.113
   (alpha-D-mannosyl)8-beta-D-mannosyl-diacetylchitobiosyl-L-asparagine (protein) + H2O -> (alpha-D-mannosyl)7-beta-D-mannosyl-diacetylchitobiosyl-L-asparagine, isoform B (protein) + mannose  (endoplasmic reticulum)
   Genes: MAN1A1 or MAN1C1 or MAN1B1 or MAN1A2
   MetaNetX MNXR101652

56. Dolichyl-diphosphate phosphohydrolase (MAR08691), EC 3.6.1.43
   dolichyl-diphosphate + H2O -> dolichyl-phosphate + H+ + Pi  (endoplasmic reticulum)
   Genes: DOLPP1
   Rhea 14385; KEGG R01004; MetaNetX MNXR147121

57. dolichyl-D-glucosyl-phosphate hydrolysis (MAR08692)
   dolichyl-D-glucosyl-phosphate + H2O -> dolichyl-phosphate + glucose + H+  (endoplasmic reticulum)
   KEGG R01006; MetaNetX MNXR147124

58. dolichyl-phosphate N-acetylglucosaminephosphotransferase (dolichyl-phosphate) (MAR07264), EC 2.7.8.15
   dolichyl-phosphate + UDP-N-acetylglucosamine -> N-acetyl-D-glucosaminyldiphosphodolichol + UMP  (cytosol)
   Genes: DPAGT1
   KEGG R05969; MetaNetX MNXR147127

59. N-acetylglucosaminyldiphosphodolichol N-acetylglucosaminyltransferase (MAR07265), EC 2.4.1.141
   N-acetyl-D-glucosaminyldiphosphodolichol + UDP-N-acetylglucosamine -> H+ + N,N-chitobiosyldiphosphodolichol + UDP  (cytosol)
   Genes: ALG13 or ALG14
   KEGG R05970; MetaNetX MNXR145028

60. ALG1 chitobiosyldiphosphodolichol beta-mannosyltransferase (GDP-mannose) (MAR07266), EC 2.4.1.142
   GDP-mannose + N,N-chitobiosyldiphosphodolichol -> beta-D-mannosyldiacetylchitobiosyldiphosphodolichol + GDP + H+  (cytosol)
   Genes: ALG1
   KEGG R05972; MetaNetX MNXR148774

61. GDPmannose:glycolipid 1,3-alpha-D-mannosyltransferase (MAR07267), EC 2.4.1.132
   beta-D-mannosyldiacetylchitobiosyldiphosphodolichol + GDP-mannose -> alpha-D-mannosyl-beta-D-mannosyl-diacetylchitobiosyldiphosphodolichol + GDP + H+  (cytosol)
   Genes: ALG2
   Rhea 29515; KEGG R05002; MetaNetX MNXR149100

62. ALG2 alpha-1,3/1,6-mannosyltransferase (MAR07268), EC 2.4.1.257
   alpha-D-mannosyl-beta-D-mannosyl-diacetylchitobiosyldiphosphodolichol + GDP-mannose -> G00005 + GDP + H+  (cytosol)
   Genes: ALG2
   Rhea 29519; KEGG R06238; MetaNetX MNXR110084

63. GDP-mannose:glycolipid 1,2-alpha-D-mannosyltransferase (MAR07269), EC 2.4.1.131
   G00005 + GDP-mannose -> G10526 + GDP + H+  (cytosol)
   Genes: ALG11
   Rhea 29523; KEGG R06127; MetaNetX MNXR110030

64. GDP-mannose:glycolipid 1,2-alpha-D-mannosyltransferase (MAR07270), EC 2.4.1.131
   G10526 + GDP-mannose -> G00006 + GDP + H+  (cytosol)
   Genes: ALG11
   KEGG R06128; MetaNetX MNXR110031

65. GDPmannose:dolichyl-phosphate O-beta-D-mannosyltransferase (MAR07271), EC 2.4.1.83
   dolichyl-phosphate + GDP-mannose -> dolichyl-phosphate-D-mannose + GDP  (cytosol)
   Genes: (DPM1 and DPM2 and DPM3) or ALG12
   Rhea 21184; KEGG R01009; MetaNetX MNXR147131

66. Dolichyl-diphosphate phosphohydrolase (MAR07256), EC 3.6.1.43
   dolichyl-diphosphate + H2O -> dolichyl-phosphate + H+ + Pi  (cytosol)
   Genes: DOLPP1
   Rhea 14385; KEGG R01004; MetaNetX MNXR147121

67. ALG3 alpha-1,3-mannosyltransferase (dolichyl-phosphate-D-mannose) (MAR07274), EC 2.4.1.258
   dolichyl-phosphate-D-mannose + G00006 -> dolichyl-phosphate + G10595 + H+  (endoplasmic reticulum)
   Genes: ALG3
   Rhea 29527; KEGG R06258; MetaNetX MNXR110092

68. dolichyl-P-Man:Man6GlcNAc2-PP-dolichol alpha-1,2-mannosyltransferase (MAR07275), EC 2.4.1.259
   dolichyl-phosphate-D-mannose + G10595 -> dolichyl-phosphate + G10596 + H+  (endoplasmic reticulum)
   Genes: (DPM1 and DPM2 and DPM3) or ALG9
   Rhea 29531; KEGG R06259; MetaNetX MNXR110093

69. dolichyl-P-Man:Man7GlcNAc2-PP-dolichol alpha-1,6-mannosyltransferase (MAR07276), EC 2.4.1.260
   dolichyl-phosphate-D-mannose + G10596 -> dolichyl-phosphate + G10597 + H+  (endoplasmic reticulum)
   Genes: ALG12 or ALG3
   Rhea 29535; KEGG R06260; MetaNetX MNXR110094

70. ALG9 alpha-1,2-mannosyltransferase (dolichyl-phosphate-D-mannose) (MAR07277), EC 2.4.1.261
   dolichyl-phosphate-D-mannose + G10597 -> dolichyl-phosphate + G00007 + H+  (endoplasmic reticulum)
   Genes: ALG9
   Rhea 29539; KEGG R06261; MetaNetX MNXR110095

71. (alpha-D-Glucosyl)3-(alpha-D... hydrolysis (MAR07301)
   (alpha-D-Glucosyl)3-(alpha-D-mannosyl)8-beta-D-mannosyl-diacetylchitobiosyl-L-asparagine (protein) + 4 H2O -> (alpha-D-mannosyl)7-beta-D-mannosyl-diacetylchitobiosyl-L-asparagine, isoform A (protein) + 3 glucose + mannose  (Golgi apparatus)
   MetaNetX MNXR97928

72. (alpha-D-Glucosyl)2-(alpha-D... hydrolysis (MAR07302)
   (alpha-D-Glucosyl)2-(alpha-D-mannosyl)8-beta-D-mannosyl-diacetylchitobiosyl-L-asparagine (protein) + 3 H2O -> (alpha-D-mannosyl)7-beta-D-mannosyl-diacetylchitobiosyl-L-asparagine, isoform A (protein) + 2 glucose + mannose  (Golgi apparatus)
   MetaNetX MNXR97927

73. (alpha-D-Glucosyl)-(alpha-D... hydrolysis (MAR07303)
   (alpha-D-Glucosyl)-(alpha-D-mannosyl)8-beta-D-mannosyl-diacetylchitobiosyl-L-asparagine (protein) + 2 H2O -> (alpha-D-mannosyl)7-beta-D-mannosyl-diacetylchitobiosyl-L-asparagine, isoform A (protein) + glucose + mannose  (Golgi apparatus)
   MetaNetX MNXR97926

74. glucosyl-(alpha-D-mannosyl)7... hydrolysis (MAR07304)
   glucosyl-(alpha-D-mannosyl)7-beta-D-mannosyl-diacetylchitobiosyl-L-asparagine, isoform C (protein) + 2 H2O -> (alpha-D-mannosyl)6-beta-D-mannosyl-diacetylchitobiosyl-L-asparagine (protein) (C) + glucose + mannose  (Golgi apparatus)
   MetaNetX MNXR97929

75. glucosyl-(alpha-D-mannosyl)7... hydrolysis (MAR07305)
   glucosyl-(alpha-D-mannosyl)7-beta-D-mannosyl-diacetylchitobiosyl-L-asparagine, isoform B (protein) + 2 H2O -> (alpha-D-mannosyl)6-beta-D-mannosyl-diacetylchitobiosyl-L-asparagine (protein) (B2) + glucose + mannose  (Golgi apparatus)
   MetaNetX MNXR97930

76. glucosyl-(alpha-D-mannosyl)6... hydrolysis (MAR07306)
   glucosyl-(alpha-D-mannosyl)6-beta-D-mannosyl-diacetylchitobiosyl-L-asparagine (protein) + 2 H2O -> (alpha-D-mannosyl)5-beta-D-mannosyl-diacetylchitobiosyl-L-asparagine (protein) (B1) + glucose + mannose  (Golgi apparatus)
   MetaNetX MNXR97931

77. mannosyl-oligosaccharide 1,2-alpha-mannosidase (MAR07308), EC 3.2.1.113
   (alpha-D-mannosyl)8-beta-D-mannosyl-diacetylchitobiosyl-L-asparagine (protein) + H2O -> (alpha-D-mannosyl)7-beta-D-mannosyl-diacetylchitobiosyl-L-asparagine, isoform A (protein) + mannose  (Golgi apparatus)
   Genes: MAN1A1 or MAN1C1 or MAN1B1 or MAN1A2
   MetaNetX MNXR101651

78. mannosyl-oligosaccharide 1,2-alpha-mannosidase (MAR07309), EC 3.2.1.113
   (alpha-D-mannosyl)8-beta-D-mannosyl-diacetylchitobiosyl-L-asparagine (protein) + H2O -> (alpha-D-mannosyl)7-beta-D-mannosyl-diacetylchitobiosyl-L-asparagine, isoform C (protein) + mannose  (Golgi apparatus)
   Genes: MAN1A1 or MAN1C1 or MAN1B1 or MAN1A2
   MetaNetX MNXR101653

79. mannosyl-oligosaccharide 1,2-alpha-mannosidase (MAR07314), EC 3.2.1.113
   (alpha-D-mannosyl)7-beta-D-mannosyl-diacetylchitobiosyl-L-asparagine, isoform C (protein) + H2O -> (alpha-D-mannosyl)6-beta-D-mannosyl-diacetylchitobiosyl-L-asparagine (protein) (C) + mannose  (Golgi apparatus)
   Genes: MAN1A1 or MAN1C1 or MAN1B1 or MAN1A2
   MetaNetX MNXR101650

80. mannosyl-oligosaccharide 1,2-alpha-mannosidase (MAR07311), EC 3.2.1.113
   (alpha-D-mannosyl)7-beta-D-mannosyl-diacetylchitobiosyl-L-asparagine, isoform B (protein) + H2O -> (alpha-D-mannosyl)6-beta-D-mannosyl-diacetylchitobiosyl-L-asparagine (protein) (B1) + mannose  (Golgi apparatus)
   Genes: MAN1A1 or MAN1C1 or MAN1B1 or MAN1A2
   MetaNetX MNXR101647

81. mannosyl-oligosaccharide 1,2-alpha-mannosidase (MAR07316), EC 3.2.1.113
   (alpha-D-mannosyl)6-beta-D-mannosyl-diacetylchitobiosyl-L-asparagine (protein) (B1) + H2O -> (alpha-D-mannosyl)5-beta-D-mannosyl-diacetylchitobiosyl-L-asparagine (protein) (B1) + mannose  (Golgi apparatus)
   Genes: MAN1A1 or MAN1C1 or MAN1B1 or MAN1A2
   MetaNetX MNXR101641

82. mannosyl-oligosaccharide 1,2-alpha-mannosidase (MAR07312), EC 3.2.1.113
   (alpha-D-mannosyl)7-beta-D-mannosyl-diacetylchitobiosyl-L-asparagine, isoform B (protein) + H2O -> (alpha-D-mannosyl)6-beta-D-mannosyl-diacetylchitobiosyl-L-asparagine (protein) (B2) + mannose  (Golgi apparatus)
   Genes: MAN1A1 or MAN1C1 or MAN1B1 or MAN1A2
   MetaNetX MNXR101648

83. alpha-L-fucosidase (PA6) (MAR07580), EC 3.2.1.51
   H2O + PA6 -> 6-deoxy-L-galactose + de-Fuc form of PA6  (extracellular)
   Genes: FUCA2 or FUCA1
   MetaNetX MNXR99684

84. alpha-L-fucosidase (PA6) (MAR07582), EC 3.2.1.51
   H2O + PA6 -> 6-deoxy-L-galactose + de-Fuc form of PA6  (lysosome)
   Genes: FUCA2 or FUCA1
   MetaNetX MNXR99684

85. aspartylglucosaminidase (de-Fuc form of PA6) (MAR07574), EC 3.5.1.26
   de-Fuc form of PA6 + H2O -> [protein]-L-asparagine + de-Fuc form of PA6 (wo peptide linkage)  (lysosome)
   Genes: AGA
   MetaNetX MNXR100045

86. endo-beta-N-acetylglucosaminidase (de-Fuc form of PA6 (wo peptide linkage)) (MAR07575), EC 3.2.1.96
   de-Fuc form of PA6 (wo peptide linkage) + H2O -> de-Fuc, GlcNAc removed PA6 (wo peptide linkage) + N-acetylglucosamine  (lysosome)
   Genes: ENGASE
   MetaNetX MNXR97919

87. carboxypeptidase C (de-Fuc, GlcNAc removed PA6 (wo peptide linkage)) (MAR07576), EC 3.4.16.5, 3.2.1.18, 3.2.1.23
   de-Fuc, GlcNAc removed PA6 (wo peptide linkage) + 2 H2O -> l2n2m2mn + 2 N-acetylneuraminate  (lysosome)
   Genes: CTSA or NEU2 or NEU3 or GLB1 or NEU4 or NEU1
   MetaNetX MNXR104385

88. N-acetylgalactosamine-6-sulfatase (l2n2m2mn) (MAR07577), EC 3.1.6.4, 3.2.1.18, 3.2.1.23, 3.4.16.5
   2 H2O + l2n2m2mn -> 2 galactose + n2m2mn  (lysosome)
   Genes: CTSA and GALNS and GLB1 and NEU1
   MetaNetX MNXR99944

89. beta-N-acetylhexosaminidase (n2m2mn) (MAR07578), EC 3.2.1.52
   2 H2O + n2m2mn -> (alpha-D-mannosyl)2-beta-D-mannosyl-N-acetylglucosamine + 2 N-acetylglucosamine  (lysosome)
   Genes: HEXB or HEXD or HEXA
   MetaNetX MNXR95629

90. alpha-mannosidase ((alpha-D-mannosyl)2-beta-D-mannosyl-N-acetylglucosamine) (MAR07428), EC 3.2.1.24
   (alpha-D-mannosyl)2-beta-D-mannosyl-N-acetylglucosamine + 2 H2O -> beta-1,4-mannose-N-acetylglucosamine + 2 mannose  (lysosome)
   Genes: MAN2B2 or MAN2B1 or MAN2C1
   MetaNetX MNXR96148

91. mannosidase beta (beta-1,4-mannose-N-acetylglucosamine) (MAR07429), EC 3.2.1.25
   beta-1,4-mannose-N-acetylglucosamine + H2O -> mannose + N-acetylglucosamine  (lysosome)
   Genes: MANBA
   MetaNetX MNXR96372

92. aspartylglucosaminidase (n2m2nmasn) (MAR07585), EC 3.5.1.26
   H2O + n2m2nmasn -> [protein]-L-asparagine + n2m2nm  (lysosome)
   Genes: AGA
   MetaNetX MNXR100043

93. endo-beta-N-acetylglucosaminidase (n2m2nm) (MAR07586), EC 3.2.1.96
   H2O + n2m2nm -> n2m2nmn + N-acetylglucosamine  (lysosome)
   Genes: ENGASE
   MetaNetX MNXR97920

94. beta-N-acetylhexosaminidase (n2m2nmn) (MAR07587), EC 3.2.1.52
   3 H2O + n2m2nmn -> (alpha-D-mannosyl)2-beta-D-mannosyl-N-acetylglucosamine + 3 N-acetylglucosamine  (lysosome)
   Genes: HEXB or HEXD
   MetaNetX MNXR95627

95. tetrahydrofolate synthase (farnesyl-PP) (MAR11409), EC 6.3.2.17
   farnesyl-PP + isopentenyl-pPP -> PPi + trans,trans,cis-geranyl-geranyl-pp  (cytosol)
   MetaNetX MNXR198629

Genes: MAN2C1, ENGASE, GGPS1, FDPS, NEU2, NEU4, ALG5, DHDDS, DOLPP1, ALG10, DOLK, DPAGT1, ALG13, ALG14, ALG1, ALG2, ALG11, DPM1, DPM2, DPM3, ALG12, ALG3, ALG9, ALG6, ALG8, ALG10B, RPN2, DAD1, STT3A, RPN1, DDOST, TUSC3, STT3B, MOGS, GANAB, MAN1A1, MAN1C1, MAN1B1, MAN1A2, MGAT1, MAN2A1, MAN2A2, MGAT2, MGAT3, MGAT4A, MGAT4B, MGAT4C, MGAT5, FUT8, B4GALT1, B4GALT2, B4GALT5, B4GALT3, ST6GAL1, ST6GAL2, MAN2B2, MAN2B1, MANBA, AGA, CTSA, NEU3, GLB1, NEU1, GALNS, HEXB, HEXD, HEXA, FUCA2, FUCA1